# Biosynthesis of amino acids - Cupriavidus basilensis
KEGG pathway cbw01230
Organism: Cupriavidus basilensis (Prokaryotes > Bacteria > Betaproteobacteria > Cupriavidus)
The steps and any description are KEGG's general ones. This genome's genes are matched to them by orthology.
Class: Pathway map

This map presents a modular architecture of the biosynthesis pathways of twenty amino acids, which may be viewed as consisting of the core part and its extensions. The core part is the KEGG module for conversion of three-carbon compounds from glyceraldehyde-3P to pyruvate, together with the pathways around serine and glycine. This KEGG module is the most conserved one in the KEGG MODULE database and is found in almost all the completely sequenced genomes. The extensions are the pathways containing the reaction modules RM001, RM033, RM032, and RM002 for biosynthesis of branched-chain amino acids (left) and basic amino acids (bottom), and the pathways for biosynthesis of histidine and aromatic amino acids (top right). It is interesting to note that the so-called essential amino acids that cannot be synthesized in human and other organisms generally appear in these extensions. Furthermore, the bottom extension of basic amino acids appears to be most divergent containing multiple pathways for lysine biosynthesis and multiple gene sets for arginine biosynthesis.

[Valine/isoleucine biosynthesis, pyruvate => valine / 2-oxobutanoate => isoleucine (module M00019, complete in this genome)]
Step 1: Pyruvate => (S)-2-Acetolactate. (S)-2-Acetolactate + CO2 <=> 2 Pyruvate (R00226, EC 2.2.1.6). Catalysed by acetolactate synthase I/II/III large subunit: RR42_m1122, RR42_m2775, RR42_s1121, RR42_s1744, RR42_s3323; acetolactate synthase I/III small subunit: RR42_m1123.
Step 2: (S)-2-Acetolactate <=> 3-Hydroxy-3-methyl-2-oxobutanoic acid (R05071, EC 1.1.1.86). Catalysed by ketol-acid reductoisomerase: RR42_m1124.
Step 3: 3-Hydroxy-3-methyl-2-oxobutanoic acid => (R)-2,3-Dihydroxy-3-methylbutanoate. (R)-2,3-Dihydroxy-3-methylbutanoate + NADP+ <=> 3-Hydroxy-3-methyl-2-oxobutanoic acid + NADPH + H+ (R04440, EC 1.1.1.86). Catalysed by ketol-acid reductoisomerase: RR42_m1124.
- Alternative to steps 2-3: (S)-2-Acetolactate => (R)-2,3-Dihydroxy-3-methylbutanoate. (R)-2,3-Dihydroxy-3-methylbutanoate + NADP+ <=> (S)-2-Acetolactate + NADPH + H+ (R04439, EC 1.1.1.86). Catalysed by ketol-acid reductoisomerase: RR42_m1124.
Step 4: (R)-2,3-Dihydroxy-3-methylbutanoate => 3-Methyl-2-oxobutanoic acid. (R)-2,3-Dihydroxy-3-methylbutanoate <=> 3-Methyl-2-oxobutanoic acid + H2O (R04441, EC 4.2.1.9). Catalysed by dihydroxy-acid dehydratase: RR42_m3303.
Step 5: 3-Methyl-2-oxobutanoic acid <=> L-Valine. L-Valine + 2-Oxoglutarate <=> 3-Methyl-2-oxobutanoic acid + L-Glutamate (R01214, EC 2.6.1.42). Catalysed by branched-chain amino acid aminotransferase: RR42_s1046.
Step 6: New starting compound: 2-Oxobutanoate => (S)-2-Aceto-2-hydroxybutanoate. Pyruvate + 2-Oxobutanoate <=> (S)-2-Aceto-2-hydroxybutanoate + CO2 (R08648, EC 2.2.1.6). Catalysed by acetolactate synthase I/II/III large subunit: RR42_m1122, RR42_m2775, RR42_s1121, RR42_s1744, RR42_s3323; acetolactate synthase I/III small subunit: RR42_m1123.
Step 7: (S)-2-Aceto-2-hydroxybutanoate <=> (R)-3-Hydroxy-3-methyl-2-oxopentanoate (R05069, EC 1.1.1.86). Catalysed by ketol-acid reductoisomerase: RR42_m1124.
Step 8: (R)-3-Hydroxy-3-methyl-2-oxopentanoate => (R)-2,3-Dihydroxy-3-methylpentanoate. (R)-2,3-Dihydroxy-3-methylpentanoate + NADP+ <=> (R)-3-Hydroxy-3-methyl-2-oxopentanoate + NADPH + H+ (R05068, EC 1.1.1.86). Catalysed by ketol-acid reductoisomerase: RR42_m1124.
Step 9: (R)-2,3-Dihydroxy-3-methylpentanoate => (S)-3-Methyl-2-oxopentanoic acid. (R)-2,3-Dihydroxy-3-methylpentanoate <=> (S)-3-Methyl-2-oxopentanoic acid + H2O (R05070, EC 4.2.1.9). Catalysed by dihydroxy-acid dehydratase: RR42_m3303.
Step 10: (S)-3-Methyl-2-oxopentanoic acid <=> L-Isoleucine. L-Isoleucine + 2-Oxoglutarate <=> (S)-3-Methyl-2-oxopentanoic acid + L-Glutamate (R02199, EC 2.6.1.42). Catalysed by branched-chain amino acid aminotransferase: RR42_s1046.

[Lysine biosynthesis, succinyl-DAP pathway, aspartate => lysine (module M00016, complete in this genome)]
Step 1: L-Aspartate => 4-Phospho-L-aspartate. ATP + L-Aspartate <=> ADP + 4-Phospho-L-aspartate (R00480, EC 2.7.2.4). Catalysed by aspartate kinase: RR42_m1315.
Step 2: 4-Phospho-L-aspartate => L-Aspartate 4-semialdehyde. L-Aspartate 4-semialdehyde + Orthophosphate + NADP+ <=> 4-Phospho-L-aspartate + NADPH + H+ (R02291, EC 1.2.1.11). Catalysed by aspartate-semialdehyde dehydrogenase: RR42_m2919.
Step 3: L-Aspartate 4-semialdehyde => (2S,4S)-4-Hydroxy-2,3,4,5-tetrahydrodipicolinate. L-Aspartate 4-semialdehyde + Pyruvate <=> (2S,4S)-4-Hydroxy-2,3,4,5-tetrahydrodipicolinate + H2O (R10147, EC 4.3.3.7). Catalysed by 4-hydroxy-tetrahydrodipicolinate synthase: RR42_m0875, RR42_m1061, RR42_m1290, RR42_m3557, RR42_s2571.
Step 4: (2S,4S)-4-Hydroxy-2,3,4,5-tetrahydrodipicolinate => 2,3,4,5-Tetrahydrodipicolinate. 2,3,4,5-Tetrahydrodipicolinate + NAD+ + H2O <=> (2S,4S)-4-Hydroxy-2,3,4,5-tetrahydrodipicolinate + NADH + H+ (R04198, EC 1.17.1.8). Catalysed by 4-hydroxy-tetrahydrodipicolinate reductase: RR42_m3572, RR42_m3767. Alternatively: 2,3,4,5-Tetrahydrodipicolinate + NADP+ + H2O <=> (2S,4S)-4-Hydroxy-2,3,4,5-tetrahydrodipicolinate + NADPH + H+ (R04199, EC 1.17.1.8). Catalysed by 4-hydroxy-tetrahydrodipicolinate reductase: RR42_m3572, RR42_m3767.
Step 5: 2,3,4,5-Tetrahydrodipicolinate => N-Succinyl-2-L-amino-6-oxoheptanedioate. Succinyl-CoA + 2,3,4,5-Tetrahydrodipicolinate + H2O <=> CoA + N-Succinyl-2-L-amino-6-oxoheptanedioate (R04365, EC 2.3.1.117). Catalysed by 2,3,4,5-tetrahydropyridine-2,6-dicarboxylate N-succinyltransferase: RR42_m2415.
Step 6: N-Succinyl-2-L-amino-6-oxoheptanedioate => N-Succinyl-LL-2,6-diaminoheptanedioate. N-Succinyl-LL-2,6-diaminoheptanedioate + 2-Oxoglutarate <=> N-Succinyl-2-L-amino-6-oxoheptanedioate + L-Glutamate (R04475, EC 2.6.1.17). Catalysed by acetylornithine/N-succinyldiaminopimelate aminotransferase: RR42_m3451; N-succinyldiaminopimelate aminotransferase: RR42_m2414.
Step 7: N-Succinyl-LL-2,6-diaminoheptanedioate => LL-2,6-Diaminoheptanedioate. N-Succinyl-LL-2,6-diaminoheptanedioate + H2O <=> Succinate + LL-2,6-Diaminoheptanedioate (R02734, EC 3.5.1.18). Catalysed by succinyl-diaminopimelate desuccinylase: RR42_m2418.
Step 8: LL-2,6-Diaminoheptanedioate <=> meso-2,6-Diaminoheptanedioate (R02735, EC 5.1.1.7). Catalysed by diaminopimelate epimerase: RR42_m0251.
Step 9: meso-2,6-Diaminoheptanedioate => L-Lysine. meso-2,6-Diaminoheptanedioate <=> L-Lysine + CO2 (R00451, EC 4.1.1.20). Catalysed by diaminopimelate decarboxylase: RR42_m3868.

[Histidine biosynthesis, PRPP => histidine (module M00026, complete in this genome)]
Step 1: 5-Phospho-alpha-D-ribose 1-diphosphate => 1-(5-Phospho-D-ribosyl)-ATP. 1-(5-Phospho-D-ribosyl)-ATP + Diphosphate <=> ATP + 5-Phospho-alpha-D-ribose 1-diphosphate (R01071, EC 2.4.2.17). Catalysed by ATP phosphoribosyltransferase: RR42_m3842; ATP phosphoribosyltransferase regulatory subunit: RR42_m2653.
Step 2: 1-(5-Phospho-D-ribosyl)-ATP => Phosphoribosyl-AMP. 1-(5-Phospho-D-ribosyl)-ATP + H2O <=> Phosphoribosyl-AMP + Diphosphate (R04035, EC 3.6.1.31). Catalysed by phosphoribosyl-ATP pyrophosphohydrolase: RR42_m3833.
Step 3: Phosphoribosyl-AMP => 5-(5-Phospho-D-ribosylaminoformimino)-1-(5-phosphoribosyl)-imidazole-4-carboxamide. Phosphoribosyl-AMP + H2O <=> 5-(5-Phospho-D-ribosylaminoformimino)-1-(5-phosphoribosyl)-imidazole-4-carboxamide (R04037, EC 3.5.4.19). Catalysed by phosphoribosyl-AMP cyclohydrolase: RR42_m3834.
Step 4: 5-(5-Phospho-D-ribosylaminoformimino)-1-(5-phosphoribosyl)-imidazole-4-carboxamide <=> N-(5'-Phospho-D-1'-ribulosylformimino)-5-amino-1-(5''-phospho-D-ribosyl)-4-imidazolecarboxamide (R04640, EC 5.3.1.16). Catalysed by phosphoribosylformimino-5-aminoimidazole carboxamide ribotide isomerase: RR42_m3836.
Step 5: N-(5'-Phospho-D-1'-ribulosylformimino)-5-amino-1-(5''-phospho-D-ribosyl)-4-imidazolecarboxamide => D-erythro-1-(Imidazol-4-yl)glycerol 3-phosphate. N-(5'-Phospho-D-1'-ribulosylformimino)-5-amino-1-(5''-phospho-D-ribosyl)-4-imidazolecarboxamide + L-Glutamine <=> D-erythro-1-(Imidazol-4-yl)glycerol 3-phosphate + 1-(5'-Phosphoribosyl)-5-amino-4-imidazolecarboxamide + L-Glutamate (R04558, EC 4.3.2.10). Catalysed by imidazole glycerol-phosphate synthase subunit HisF: RR42_m3835; imidazole glycerol-phosphate synthase subunit HisH: RR42_m3837.
Step 6: D-erythro-1-(Imidazol-4-yl)glycerol 3-phosphate => 3-(Imidazol-4-yl)-2-oxopropyl phosphate. D-erythro-1-(Imidazol-4-yl)glycerol 3-phosphate <=> 3-(Imidazol-4-yl)-2-oxopropyl phosphate + H2O (R03457, EC 4.2.1.19). Catalysed by imidazoleglycerol-phosphate dehydratase: RR42_m3839.
Step 7: 3-(Imidazol-4-yl)-2-oxopropyl phosphate => L-Histidinol phosphate. L-Histidinol phosphate + 2-Oxoglutarate <=> 3-(Imidazol-4-yl)-2-oxopropyl phosphate + L-Glutamate (R03243, EC 2.6.1.9). Catalysed by histidinol-phosphate aminotransferase: RR42_m0923, RR42_m3840.
Step 8: L-Histidinol phosphate => L-Histidinol. L-Histidinol phosphate + H2O <=> L-Histidinol + Orthophosphate (R03013, EC 3.1.3.15). Catalysed by histidinol-phosphatase: RR42_m0765; histidinol-phosphatase: RR42_m3507, RR42_s1554.
Step 9: L-Histidinol => L-Histidinal. L-Histidinol + NAD+ <=> L-Histidinal + NADH + H+ (R03012, EC 1.1.1.23). Catalysed by histidinol dehydrogenase: RR42_m3841.
Step 10: L-Histidinal => L-Histidine. L-Histidinal + H2O + NAD+ <=> L-Histidine + NADH + H+ (R01163, EC 1.1.1.23). Catalysed by histidinol dehydrogenase: RR42_m3841.

[Shikimate pathway, phosphoenolpyruvate + erythrose-4P => chorismate (module M00022, complete in this genome)]
Step 1: Phosphoenolpyruvate + D-Erythrose 4-phosphate => 2-Dehydro-3-deoxy-D-arabino-heptonate 7-phosphate. Phosphoenolpyruvate + D-Erythrose 4-phosphate + H2O <=> 2-Dehydro-3-deoxy-D-arabino-heptonate 7-phosphate + Orthophosphate (R01826, EC 2.5.1.54). Catalysed by 3-deoxy-7-phosphoheptulonate synthase: RR42_m1211.
Step 2: 2-Dehydro-3-deoxy-D-arabino-heptonate 7-phosphate => 3-Dehydroquinate. 2-Dehydro-3-deoxy-D-arabino-heptonate 7-phosphate <=> 3-Dehydroquinate + Orthophosphate (R03083, EC 4.2.3.4). Catalysed by 3-dehydroquinate synthase: RR42_m3859.
Step 3: 3-Dehydroquinate => 3-Dehydroshikimate. 3-Dehydroquinate <=> 3-Dehydroshikimate + H2O (R03084, EC 4.2.1.10). Catalysed by 3-dehydroquinate dehydratase II: RR42_m3600, RR42_s2444.
Step 4: 3-Dehydroshikimate => Shikimate. Shikimate + NADP+ <=> 3-Dehydroshikimate + NADPH + H+ (R02413, EC 1.1.1.25). Catalysed by shikimate dehydrogenase: Shikimate 5-dehydrogenase I alpha (RR42_m1905), RR42_m3591.
Step 5: Shikimate => Shikimate 3-phosphate. ATP + Shikimate <=> ADP + Shikimate 3-phosphate (R02412, EC 2.7.1.71). Catalysed by shikimate kinase: RR42_m3860, RR42_s2453.
Step 6: Shikimate 3-phosphate => 5-O-(1-Carboxyvinyl)-3-phosphoshikimate. Phosphoenolpyruvate + Shikimate 3-phosphate <=> Orthophosphate + 5-O-(1-Carboxyvinyl)-3-phosphoshikimate (R03460, EC 2.5.1.19). Catalysed by 3-phosphoshikimate 1-carboxyvinyltransferase: RR42_m0925.
Step 7: 5-O-(1-Carboxyvinyl)-3-phosphoshikimate => Chorismate. 5-O-(1-Carboxyvinyl)-3-phosphoshikimate <=> Chorismate + Orthophosphate (R01714, EC 4.2.3.5). Catalysed by chorismate synthase: RR42_m1339.

[Tryptophan biosynthesis, chorismate => tryptophan (module M00023, complete in this genome)]
Step 1: Chorismate => Anthranilate. Chorismate + Ammonia <=> Anthranilate + Pyruvate + H2O (R00985, EC 4.1.3.27). Catalysed by anthranilate synthase component I: RR42_m3726; anthranilate synthase component II: RR42_m3727. Alternatively: Chorismate + L-Glutamine <=> Anthranilate + Pyruvate + L-Glutamate (R00986, EC 4.1.3.27). Catalysed by anthranilate synthase component I: RR42_m3726; anthranilate synthase component II: RR42_m3727.
Step 2: Anthranilate => N-(5-Phospho-D-ribosyl)anthranilate. N-(5-Phospho-D-ribosyl)anthranilate + Diphosphate <=> Anthranilate + 5-Phospho-alpha-D-ribose 1-diphosphate (R01073, EC 2.4.2.18). Catalysed by anthranilate phosphoribosyltransferase: RR42_m3728.
Step 3: N-(5-Phospho-D-ribosyl)anthranilate <=> 1-(2-Carboxyphenylamino)-1-deoxy-D-ribulose 5-phosphate (R03509, EC 5.3.1.24). Catalysed by phosphoribosylanthranilate isomerase: RR42_m2916.
Step 4: 1-(2-Carboxyphenylamino)-1-deoxy-D-ribulose 5-phosphate => Indoleglycerol phosphate. 1-(2-Carboxyphenylamino)-1-deoxy-D-ribulose 5-phosphate <=> Indoleglycerol phosphate + CO2 + H2O (R03508, EC 4.1.1.48). Catalysed by indole-3-glycerol phosphate synthase: RR42_m3729.
Step 5: Indoleglycerol phosphate => L-Tryptophan. L-Serine + Indoleglycerol phosphate <=> L-Tryptophan + D-Glyceraldehyde 3-phosphate + H2O (R02722, EC 4.2.1.20). Catalysed by tryptophan synthase alpha chain: RR42_m2913; tryptophan synthase beta chain: RR42_m2915.

[Ornithine biosynthesis, glutamate => ornithine (module M00028, complete in this genome)]
Step 1: L-Glutamate => N-Acetyl-L-glutamate. Acetyl-CoA + L-Glutamate <=> CoA + N-Acetyl-L-glutamate (R00259, EC 2.3.1.1). Catalysed by amino-acid N-acetyltransferase: RR42_m0305, RR42_s2840; glutamate N-acetyltransferase / amino-acid N-acetyltransferase: RR42_m3668; amino-acid N-acetyltransferase: RR42_m2641.
Step 2: N-Acetyl-L-glutamate => N-Acetyl-L-glutamate 5-phosphate. ATP + N-Acetyl-L-glutamate <=> ADP + N-Acetyl-L-glutamate 5-phosphate (R02649, EC 2.7.2.8). Catalysed by acetylglutamate kinase: RR42_m0226.
Step 3: N-Acetyl-L-glutamate 5-phosphate => N-Acetyl-L-glutamate 5-semialdehyde. N-Acetyl-L-glutamate 5-semialdehyde + Orthophosphate + NADP+ <=> N-Acetyl-L-glutamate 5-phosphate + NADPH + H+ (R03443, EC 1.2.1.38). Catalysed by N-acetyl-gamma-glutamyl-phosphate reductase: RR42_m0243, RR42_m3387.
Step 4: N-Acetyl-L-glutamate 5-semialdehyde => N-Acetylornithine. N-Acetylornithine + 2-Oxoglutarate <=> N-Acetyl-L-glutamate 5-semialdehyde + L-Glutamate (R02283, EC 2.6.1.11). Catalysed by acetylornithine/N-succinyldiaminopimelate aminotransferase: RR42_m3451.
Step 5: N-Acetylornithine => L-Ornithine. N-Acetylornithine + H2O <=> Acetate + L-Ornithine (R00669, EC 3.5.1.16). Catalysed by acetylornithine deacetylase: RR42_m1586, RR42_s0107. Alternatively: N-Acetylornithine + L-Glutamate <=> L-Ornithine + N-Acetyl-L-glutamate (R02282, EC 2.3.1.35). Catalysed by glutamate N-acetyltransferase / amino-acid N-acetyltransferase: RR42_m3668.

[Glycolysis, core module involving three-carbon compounds (module M00002, complete in this genome)]
Step 1: Glycerone phosphate <=> D-Glyceraldehyde 3-phosphate. D-Glyceraldehyde 3-phosphate <=> Glycerone phosphate (R01015, EC 5.3.1.1). Catalysed by triosephosphate isomerase (TIM): RR42_m1136.
Step 2: D-Glyceraldehyde 3-phosphate <=> 3-Phospho-D-glyceroyl phosphate. D-Glyceraldehyde 3-phosphate + Orthophosphate + NAD+ <=> 3-Phospho-D-glyceroyl phosphate + NADH + H+ (R01061, EC 1.2.1.12). Catalysed by glyceraldehyde 3-phosphate dehydrogenase (phosphorylating): RR42_m3576.
Step 3: 3-Phospho-D-glyceroyl phosphate <=> 3-Phospho-D-glycerate. ATP + 3-Phospho-D-glycerate <=> ADP + 3-Phospho-D-glyceroyl phosphate (R01512, EC 2.7.2.3). Catalysed by phosphoglycerate kinase: RR42_m0656.
Step 4: 3-Phospho-D-glycerate <=> 2-Phospho-D-glycerate. 2-Phospho-D-glycerate <=> 3-Phospho-D-glycerate (R01518, EC 5.4.2.11). Catalysed by 2,3-bisphosphoglycerate-dependent phosphoglycerate mutase: RR42_m0372; 2,3-bisphosphoglycerate-dependent phosphoglycerate mutase: RR42_m0552.
Step 5: 2-Phospho-D-glycerate <=> Phosphoenolpyruvate. 2-Phospho-D-glycerate <=> Phosphoenolpyruvate + H2O (R00658, EC 4.2.1.11). Catalysed by enolase 1/2/3: RR42_m1275, RR42_s2710.
Step 6: Phosphoenolpyruvate => Pyruvate. ATP + Pyruvate <=> ADP + Phosphoenolpyruvate (R00200, EC 2.7.1.40). Catalysed by pyruvate kinase: RR42_m0658, RR42_m4039, RR42_s2711.

[Threonine biosynthesis, aspartate => homoserine => threonine (module M00018, complete in this genome)]
Step 1: L-Aspartate => 4-Phospho-L-aspartate. Reaction R00480 (RR42_m1315), as in step 1 of module M00016.
Step 2: 4-Phospho-L-aspartate => L-Aspartate 4-semialdehyde. Reaction R02291 (RR42_m2919), as in step 2 of module M00016.
Step 3: L-Aspartate 4-semialdehyde => L-Homoserine. L-Homoserine + NAD+ <=> L-Aspartate 4-semialdehyde + NADH + H+ (R01773, EC 1.1.1.3). Catalysed by homoserine dehydrogenase: RR42_m2538. Alternatively: L-Homoserine + NADP+ <=> L-Aspartate 4-semialdehyde + NADPH + H+ (R01775, EC 1.1.1.3). Catalysed by homoserine dehydrogenase: RR42_m2538.
Step 4: L-Homoserine => O-Phospho-L-homoserine. ATP + L-Homoserine <=> ADP + O-Phospho-L-homoserine (R01771, EC 2.7.1.39). Catalysed by homoserine kinase type II: RR42_m3064.
Step 5: O-Phospho-L-homoserine => L-Threonine. O-Phospho-L-homoserine + H2O <=> L-Threonine + Orthophosphate (R01466, EC 4.2.3.1). Catalysed by threonine synthase: RR42_m2537.

[Pentose phosphate pathway, non-oxidative phase, fructose-6P => ribose-5P (module M00007, complete in this genome)]
Step 1: D-Fructose 6-phosphate + D-Glyceraldehyde 3-phosphate <=> D-Erythrose 4-phosphate + D-Xylulose 5-phosphate (R01067, EC 2.2.1.1). Catalysed by transketolase: RR42_m3577, RR42_s2708, RR42_s2709.
Step 2: D-Erythrose 4-phosphate + D-Fructose 6-phosphate <=> Sedoheptulose 7-phosphate + D-Glyceraldehyde 3-phosphate. Sedoheptulose 7-phosphate + D-Glyceraldehyde 3-phosphate <=> D-Erythrose 4-phosphate + D-Fructose 6-phosphate (R08575, EC 2.2.1.2). Catalysed by transaldolase: RR42_m2644.
Step 3: Sedoheptulose 7-phosphate + D-Glyceraldehyde 3-phosphate <=> D-Ribose 5-phosphate + D-Xylulose 5-phosphate (R01641, EC 2.2.1.1). Catalysed by transketolase: RR42_m3577, RR42_s2708, RR42_s2709.
Step 4: D-Xylulose 5-phosphate <=> D-Ribulose 5-phosphate. D-Ribulose 5-phosphate <=> D-Xylulose 5-phosphate (R01529, EC 5.1.3.1). Catalysed by ribulose-phosphate 3-epimerase: RR42_m3723.
Step 5: D-Ribulose 5-phosphate <=> D-Ribose 5-phosphate. D-Ribose 5-phosphate <=> D-Ribulose 5-phosphate (R01056, EC 5.3.1.6). Catalysed by ribose 5-phosphate isomerase A: RR42_m2643.

[Citrate cycle, first carbon oxidation, oxaloacetate => 2-oxoglutarate (module M00010, complete in this genome)]
Step 1: Oxaloacetate + Acetyl-CoA => Citrate. Citrate + CoA <=> Acetyl-CoA + H2O + Oxaloacetate (R00351, EC 2.3.3.1, 2.3.3.5). Catalysed by citrate synthase: RR42_m1876, RR42_m2114, RR42_m2930, RR42_s2428, RR42_s3234; 2-methylcitrate synthase: RR42_m2272, RR42_m2939.
Step 2: Citrate => Isocitrate. Citrate <=> cis-Aconitate + H2O (R01325, EC 4.2.1.3). Catalysed by aconitate hydratase 2 / 2-methylisocitrate dehydratase: RR42_s0560; aconitate hydratase A / 2-methylisocitrate dehydratase: RR42_m2942. Then: Isocitrate <=> cis-Aconitate + H2O (R01900, EC 4.2.1.3). Catalysed by aconitate hydratase 2 / 2-methylisocitrate dehydratase: RR42_s0560; aconitate hydratase A / 2-methylisocitrate dehydratase: RR42_m2942. Alternatively: Citrate <=> Isocitrate (R01324, EC 4.2.1.3). Catalysed by aconitate hydratase 2 / 2-methylisocitrate dehydratase: RR42_s0560; aconitate hydratase A / 2-methylisocitrate dehydratase: RR42_m2942.
Step 3: Isocitrate => 2-Oxoglutarate. Isocitrate + NADP+ <=> Oxalosuccinate + NADPH + H+ (R01899, EC 1.1.1.42). Catalysed by isocitrate dehydrogenase: RR42_m3486, RR42_s1673. Then: Oxalosuccinate <=> 2-Oxoglutarate + CO2 (R00268, EC 1.1.1.42). Catalysed by isocitrate dehydrogenase: RR42_m3486, RR42_s1673. Alternatively: Isocitrate + NADP+ <=> 2-Oxoglutarate + CO2 + NADPH + H+ (R00267, EC 1.1.1.42). Catalysed by isocitrate dehydrogenase: RR42_m3486, RR42_s1673. Alternatively: Isocitrate + NAD+ <=> 2-Oxoglutarate + CO2 + NADH + H+ (R00709, EC 1.1.1.41). Catalysed by isocitrate dehydrogenase (NAD+): RR42_s0446, RR42_s1828.

[Serine biosynthesis, glycerate-3P => serine (module M00020, complete in this genome)]
Step 1: 3-Phospho-D-glycerate <=> 3-Phosphonooxypyruvate. 3-Phospho-D-glycerate + NAD+ <=> 3-Phosphonooxypyruvate + NADH + H+ (R01513, EC 1.1.1.95). Catalysed by D-3-phosphoglycerate dehydrogenase / 2-oxoglutarate reductase: RR42_m2139, RR42_m4187, RR42_s1184, RR42_s1286, RR42_s2899.
Step 2: 3-Phosphonooxypyruvate <=> O-Phospho-L-serine. O-Phospho-L-serine + 2-Oxoglutarate <=> 3-Phosphonooxypyruvate + L-Glutamate (R04173, EC 2.6.1.52). Catalysed by phosphoserine aminotransferase: RR42_m0921.
Step 3: O-Phospho-L-serine => L-Serine. O-Phospho-L-serine + H2O <=> L-Serine + Orthophosphate (R00582, EC 3.1.3.3). Catalysed by phosphoserine phosphatase: RR42_m1549.

[Phenylalanine biosynthesis, chorismate => phenylpyruvate => phenylalanine (module M00024, complete in this genome)]
Step 1: Chorismate <=> Prephenate (R01715, EC 5.4.99.5). Catalysed by chorismate mutase / prephenate dehydratase: RR42_m0922.
Step 2: Prephenate => Phenylpyruvate. Prephenate <=> Phenylpyruvate + H2O + CO2 (R01373, EC 4.2.1.51). Catalysed by chorismate mutase / prephenate dehydratase: RR42_m0922.
Step 3: Phenylpyruvate => L-Phenylalanine. L-Phenylalanine + 2-Oxoglutarate <=> Phenylpyruvate + L-Glutamate (R00694, EC 2.6.1.1, 2.6.1.57, 2.6.1.9). Catalysed by aspartate aminotransferase: RR42_s3049; histidinol-phosphate aminotransferase: RR42_m0923, RR42_m3840; aromatic-amino-acid transaminase: RR42_m1237, RR42_s2657.

[Tyrosine biosynthesis, chorismate => HPP => tyrosine (module M00025, complete in this genome)]
Step 1: Chorismate => Prephenate. Reaction R01715 (RR42_m0922), as in step 1 of module M00024.
Step 2: Prephenate => 3-(4-Hydroxyphenyl)pyruvate. Prephenate + NAD+ <=> 3-(4-Hydroxyphenyl)pyruvate + CO2 + NADH + H+ (R01728, EC 1.3.1.12). Catalysed by prephenate dehydrogenase: RR42_m0924.
Step 3: 3-(4-Hydroxyphenyl)pyruvate => L-Tyrosine. L-Tyrosine + 2-Oxoglutarate <=> 3-(4-Hydroxyphenyl)pyruvate + L-Glutamate (R00734, EC 2.6.1.1, 2.6.1.57, 2.6.1.9). Catalysed by aspartate aminotransferase: RR42_s3049; histidinol-phosphate aminotransferase: RR42_m0923, RR42_m3840; aromatic-amino-acid transaminase: RR42_m1237, RR42_s2657.

[Proline biosynthesis, glutamate => proline (module M00015, complete in this genome)]
Step 1: L-Glutamate => L-Glutamyl 5-phosphate. ATP + L-Glutamate <=> ADP + L-Glutamyl 5-phosphate (R00239, EC 2.7.2.11). Catalysed by glutamate 5-kinase: RR42_m3650.
Step 2: L-Glutamyl 5-phosphate => L-Glutamate 5-semialdehyde. L-Glutamate 5-semialdehyde + Orthophosphate + NADP+ <=> L-Glutamyl 5-phosphate + NADPH + H+ (R03313, EC 1.2.1.41). Catalysed by glutamate-5-semialdehyde dehydrogenase: RR42_m3568.
Step 3: L-Glutamate 5-semialdehyde => (S)-1-Pyrroline-5-carboxylate. L-Glutamate 5-semialdehyde <=> (S)-1-Pyrroline-5-carboxylate + H2O (R03314). Non-enzymatic.
Step 4: (S)-1-Pyrroline-5-carboxylate => L-Proline. L-Proline + NADP+ <=> (S)-1-Pyrroline-5-carboxylate + NADPH + H+ (R01251, EC 1.5.1.2). Catalysed by pyrroline-5-carboxylate reductase: RR42_m3533.

[Arginine biosynthesis, ornithine => arginine (module M00844, complete in this genome)]
Step 1: Carbamoyl phosphate + L-Ornithine => L-Citrulline. Carbamoyl phosphate + L-Ornithine <=> Orthophosphate + L-Citrulline (R01398, EC 2.1.3.3). Catalysed by ornithine carbamoyltransferase: RR42_m3495.
Step 2: L-Citrulline + L-Aspartate => N-(L-Arginino)succinate. ATP + L-Citrulline + L-Aspartate <=> AMP + Diphosphate + N-(L-Arginino)succinate (R01954, EC 6.3.4.5). Catalysed by argininosuccinate synthase: RR42_m3494.
Step 3: N-(L-Arginino)succinate => L-Arginine + Fumarate. N-(L-Arginino)succinate <=> Fumarate + L-Arginine (R01086, EC 4.3.2.1). Catalysed by argininosuccinate lyase: RR42_m3244.

[Cysteine biosynthesis, serine => cysteine (module M00021, complete in this genome)]
Step 1: L-Serine => O-Acetyl-L-serine. L-Serine + Acetyl-CoA <=> O-Acetyl-L-serine + CoA (R00586, EC 2.3.1.30). Catalysed by serine O-acetyltransferase: RR42_m1306, RR42_s0574.
Step 2: O-Acetyl-L-serine + Hydrogen sulfide => L-Cysteine. O-Acetyl-L-serine + Hydrogen sulfide <=> L-Cysteine + Acetate (R00897, EC 2.5.1.47). Catalysed by cysteine synthase: RR42_m2268, RR42_m2950, RR42_s0237.

[Methionine biosynthesis, aspartate => homoserine => methionine (module M00017, partly present)]
Step 1: L-Aspartate => 4-Phospho-L-aspartate. Reaction R00480 (RR42_m1315), as in step 1 of module M00016.
Step 2: 4-Phospho-L-aspartate => L-Aspartate 4-semialdehyde. Reaction R02291 (RR42_m2919), as in step 2 of module M00016.
Step 3: L-Aspartate 4-semialdehyde => L-Homoserine. Reaction R01773 (RR42_m2538), as in step 3 of module M00018. Alternatively: Reaction R01775 (RR42_m2538), as in step 3 of module M00018.
Step 4: L-Homoserine => O-Succinyl-L-homoserine. Succinyl-CoA + L-Homoserine <=> CoA + O-Succinyl-L-homoserine (R01777, EC 2.3.1.46). Catalysed by homoserine O-acetyltransferase/O-succinyltransferase: RR42_m0233.
Step 5: O-Succinyl-L-homoserine => L-Cystathionine. Reaction R03260. No gene is listed for this step.
Step 6: From the product of step 3: L-Homoserine => O-Phospho-L-homoserine. Reaction R01771 (RR42_m3064), as in step 4 of module M00018.
Step 7: O-Phospho-L-homoserine => L-Cystathionine. Reaction R13363. No gene is listed for this step.
Step 8: L-Cystathionine => L-Homocysteine. L-Cystathionine + H2O <=> L-Homocysteine + Ammonia + Pyruvate (R01286, EC 4.4.1.13). Catalysed by cysteine-S-conjugate beta-lyase: RR42_m1548, RR42_s2050, RR42_s2263.
Step 9: L-Homocysteine => L-Methionine. 5-Methyltetrahydrofolate + L-Homocysteine <=> Tetrahydrofolate + L-Methionine (R00946, EC 2.1.1.13). Catalysed by 5-methyltetrahydrofolate--homocysteine methyltransferase: RR42_m0152, RR42_m0153. Alternatively: 5-Methyltetrahydropteroyltri-L-glutamate + L-Homocysteine <=> Tetrahydropteroyltri-L-glutamate + L-Methionine (R04405, EC 2.1.1.14). Catalysed by 5-methyltetrahydropteroyltriglutamate--homocysteine methyltransferase: RR42_s2060.

[Isoleucine biosynthesis, pyruvate => 2-oxobutanoate (module M00535, partly present)]
Step 1: Pyruvate => (R)-2-Methylmalate. Reaction R07399. No gene is listed for this step.
Step 2: (R)-2-Methylmalate => 2-Methylmaleate. (R)-2-Methylmalate <=> 2-Methylmaleate + H2O (R03896, EC 4.2.1.35). Catalysed by 3-isopropylmalate/(R)-2-methylmalate dehydratase large subunit: RR42_m0309, RR42_m2923, RR42_s0050, RR42_s0407, RR42_s0692, RR42_s2759; 3-isopropylmalate/(R)-2-methylmalate dehydratase small subunit: RR42_m0310, RR42_m2921, RR42_s0049, RR42_s0408, RR42_s0693.
Step 3: 2-Methylmaleate => D-erythro-3-Methylmalate. 2-Methylmaleate + H2O <=> D-erythro-3-Methylmalate (R03898, EC 4.2.1.35). Catalysed by 3-isopropylmalate/(R)-2-methylmalate dehydratase large subunit: RR42_m0309, RR42_m2923, RR42_s0050, RR42_s0407, RR42_s0692, RR42_s2759; 3-isopropylmalate/(R)-2-methylmalate dehydratase small subunit: RR42_m0310, RR42_m2921, RR42_s0049, RR42_s0408, RR42_s0693.
Step 4: D-erythro-3-Methylmalate => 2-Oxobutanoate. 2-Oxobutanoate + CO2 + NADH + H+ <=> D-erythro-3-Methylmalate + NAD+ (R00994, EC 1.1.1.85). Catalysed by 3-isopropylmalate dehydrogenase: RR42_m2920.

[Further reactions]
- N-Acetyl-L-citrulline => L-Citrulline. N-Acetyl-L-citrulline + H2O <=> Acetate + L-Citrulline (R09107, EC 3.5.1.16). Catalysed by acetylornithine deacetylase: RR42_m1586, RR42_s0107.
- L-Threonine => 2-Oxobutanoate. L-Threonine <=> 2-Oxobutanoate + Ammonia (R00996, EC 4.3.1.19). Catalysed by threonine dehydratase: RR42_m0476, RR42_m1178; L-serine/L-threonine ammonia-lyase: RR42_s2741.
- L-Methionine => S-Adenosyl-L-methionine. Orthophosphate + Diphosphate + S-Adenosyl-L-methionine <=> ATP + L-Methionine + H2O (R00177, EC 2.5.1.6). Catalysed by S-adenosylmethionine synthetase: RR42_m0254, RR42_s3054.
- S-Adenosyl-L-homocysteine => S-Ribosyl-L-homocysteine. S-Adenosyl-L-homocysteine + H2O <=> S-Ribosyl-L-homocysteine + Adenine (R00194, EC 3.2.2.9). Catalysed by adenosylhomocysteine nucleosidase: RR42_m3755.
- D-Fructose 1,6-bisphosphate <=> D-Glyceraldehyde 3-phosphate. D-Fructose 1,6-bisphosphate <=> Glycerone phosphate + D-Glyceraldehyde 3-phosphate (R01068, EC 4.1.2.13). Catalysed by fructose-bisphosphate aldolase, class I: RR42_m3362; fructose-bisphosphate aldolase, class II: RR42_m0659.
- Prephenate => L-Arogenate. Oxaloacetate + L-Arogenate <=> L-Aspartate + Prephenate (R01731, EC 2.6.1.57). Catalysed by aromatic-amino-acid transaminase: RR42_m1237, RR42_s2657.
- L-Arogenate => L-Phenylalanine. L-Arogenate <=> L-Phenylalanine + H2O + CO2 (R00691, EC 4.2.1.51). Catalysed by chorismate mutase / prephenate dehydratase: RR42_m0922.
- D-Ribose 5-phosphate => 5-Phospho-alpha-D-ribose 1-diphosphate. ATP + D-Ribose 5-phosphate <=> AMP + 5-Phospho-alpha-D-ribose 1-diphosphate (R01049, EC 2.7.6.1). Catalysed by ribose-phosphate pyrophosphokinase: RR42_m0411, RR42_m2361.
- Pyruvate => Oxaloacetate. ATP + Pyruvate + HCO3- <=> ADP + Orthophosphate + Oxaloacetate (R00344, EC 6.4.1.1). Catalysed by pyruvate carboxylase: RR42_s0887, RR42_s0997.
- 3-Methyl-2-oxobutanoic acid => alpha-Isopropylmalate. alpha-Isopropylmalate + CoA <=> Acetyl-CoA + 3-Methyl-2-oxobutanoic acid + H2O (R01213, EC 2.3.3.13). Catalysed by 2-isopropylmalate synthase: RR42_m1129, RR42_s0076.
- alpha-Isopropylmalate => (2R,3S)-3-Isopropylmalate. (2R,3S)-3-Isopropylmalate <=> alpha-Isopropylmalate (R10170, EC 4.2.1.33). Catalysed by 3-isopropylmalate/(R)-2-methylmalate dehydratase large subunit: RR42_m0309, RR42_m2923, RR42_s0050, RR42_s0407, RR42_s0692, RR42_s2759; 3-isopropylmalate/(R)-2-methylmalate dehydratase small subunit: RR42_m0310, RR42_m2921, RR42_s0049, RR42_s0408, RR42_s0693.
- (2R,3S)-3-Isopropylmalate => 4-Methyl-2-oxopentanoate. (2R,3S)-3-Isopropylmalate + NAD+ <=> 4-Methyl-2-oxopentanoate + CO2 + NADH + H+ (R10052, EC 1.1.1.85). Catalysed by 3-isopropylmalate dehydrogenase: RR42_m2920.
- L-Aspartate <=> Oxaloacetate. L-Aspartate + 2-Oxoglutarate <=> Oxaloacetate + L-Glutamate (R00355, EC 2.6.1.1). Catalysed by aspartate aminotransferase: RR42_s3049.
- L-Glutamine => L-Glutamate. 2 L-Glutamate + NADP+ <=> L-Glutamine + 2-Oxoglutarate + NADPH + H+ (R00114, EC 1.4.1.13). Catalysed by glutamate synthase (NADPH) large chain: RR42_m3856; glutamate synthase (NADPH) small chain: RR42_m3855.
- L-Threonine <=> Glycine. L-Threonine <=> Glycine + Acetaldehyde (R00751, EC 4.1.2.48). Catalysed by threonine aldolase: RR42_m3075.
- Glycine <=> L-Serine. 5,10-Methylenetetrahydrofolate + Glycine + H2O <=> Tetrahydrofolate + L-Serine (R00945, EC 2.1.2.1). Catalysed by glycine hydroxymethyltransferase: RR42_m3153.
- L-Serine => Pyruvate. L-Serine <=> Pyruvate + Ammonia (R00220, EC 4.3.1.17, 4.3.1.19). Catalysed by L-serine dehydratase: RR42_m4088; threonine dehydratase: RR42_m0476, RR42_m1178; L-serine/L-threonine ammonia-lyase: RR42_s2741.
- L-Ornithine => L-Proline. L-Ornithine <=> L-Proline + Ammonia (R00671, EC 4.3.1.12). Catalysed by ornithine cyclodeaminase: RR42_m0815, RR42_s1855.
- 2-Oxoglutarate <=> L-Glutamate. L-Alanine + 2-Oxoglutarate <=> Pyruvate + L-Glutamate (R00258, EC 2.6.1.2). Catalysed by alanine-synthesizing transaminase: RR42_m2539.
- (S)-1-Pyrroline-5-carboxylate => L-Proline. L-Proline + NAD+ <=> (S)-1-Pyrroline-5-carboxylate + NADH + H+ (R01248, EC 1.5.1.2). Catalysed by pyrroline-5-carboxylate reductase: RR42_m3533.
- O-Phospho-L-serine => L-Cysteine. O-Phospho-L-serine + Hydrogen sulfide <=> L-Cysteine + Orthophosphate (R07274, EC 2.5.1.47). Catalysed by cysteine synthase: RR42_m2268, RR42_m2950, RR42_s0237.
- L-Phenylalanine => L-Tyrosine. Tetrahydrobiopterin + L-Phenylalanine + Oxygen <=> Dihydrobiopterin + L-Tyrosine + H2O (R01795, EC 1.14.16.1). Catalysed by phenylalanine-4-hydroxylase: RR42_m4148.
- O-Acetyl-L-serine => S-Sulfo-L-cysteine. O-Acetyl-L-serine + Thiosulfate <=> S-Sulfo-L-cysteine + Acetate (R03132, EC 2.5.1.144). Catalysed by S-sulfo-L-cysteine synthase (O-acetyl-L-serine-dependent): RR42_m0937.
- L-Histidinol => L-Histidine. L-Histidinol + 2 NAD+ + H2O <=> L-Histidine + 2 NADH + 2 H+ (R01158, EC 1.1.1.23). Catalysed by histidinol dehydrogenase: RR42_m3841.
- L-Leucine <=> 4-Methyl-2-oxopentanoate. L-Leucine + 2-Oxoglutarate <=> 4-Methyl-2-oxopentanoate + L-Glutamate (R01090, EC 2.6.1.42). Catalysed by branched-chain amino acid aminotransferase: RR42_s1046.

[Modules complete in this genome]
- Valine/isoleucine biosynthesis, pyruvate => valine / 2-oxobutanoate => isoleucine (M00019)
- Serine biosynthesis, glycerate-3P => serine (M00020)
- Cysteine biosynthesis, serine => cysteine (M00021)
- Shikimate pathway, phosphoenolpyruvate + erythrose-4P => chorismate (M00022)
- Tryptophan biosynthesis, chorismate => tryptophan (M00023)
- Phenylalanine biosynthesis, chorismate => phenylpyruvate => phenylalanine (M00024)
- Tyrosine biosynthesis, chorismate => HPP => tyrosine (M00025)
- Histidine biosynthesis, PRPP => histidine (M00026)
- Ornithine biosynthesis, glutamate => ornithine (M00028)
- Citrate cycle, first carbon oxidation, oxaloacetate => 2-oxoglutarate (M00010)
- Glycolysis, core module involving three-carbon compounds (M00002)
- PRPP biosynthesis, ribose-5P => PRPP (M00005)
- Pentose phosphate pathway, non-oxidative phase, fructose-6P => ribose-5P (M00007)
- Proline biosynthesis, glutamate => proline (M00015)
- Lysine biosynthesis, succinyl-DAP pathway, aspartate => lysine (M00016)
- Threonine biosynthesis, aspartate => homoserine => threonine (M00018)
- Isoleucine biosynthesis, threonine => 2-oxobutanoate => isoleucine (M00570)
- Leucine biosynthesis, 2-oxoisovalerate => 2-oxoisocaproate (M00432)
- Arginine biosynthesis, ornithine => arginine (M00844)
